AGORA2 Erysipelotrichaceae nov ERR2230080: Transport, extracellular
Organism: Erysipelotrichaceae nov ERR2230080
97 reactions and 76 genes.

reaction | equation | compartment | EC | gene rule | PMID
ACALDt: Acetaldehyde Reversible Transport | Acetaldehyde [extracellular space] <-> Acetaldehyde [cytosol] | several | - | - | -
ACGApts: N-Acetyl-D-glucosamine transport via PEP:Pyr PTS | N-acetyl-D-glucosamine [extracellular space] + Phosphoenolpyruvate [cytosol] -> N-acetyl-D-glucosamine 6-phosphate(2-) [cytosol] + Pyruvate [cytosol] | several | 2.7.1.69 | unknown genes and ERR2230080.contigs.RAST.CDS.2535 | -
ALAASPabc: L-alanyl-L-aspartate transport via ABC system | L-alanyl-L-aspartate [extracellular space] + ATP [cytosol] + Water [cytosol] -> ADP [cytosol] + L-alanyl-L-aspartate [cytosol] + proton [cytosol] + hydrogenphosphate [cytosol] | several | - | (ERR2230080.contigs.RAST.CDS.1148 or ERR2230080.contigs.RAST.CDS.1003) or ERR2230080.contigs.RAST.CDS.1150 or ERR2230080.contigs.RAST.CDS.1149 or (ERR2230080.contigs.RAST.CDS.1147 or ERR2230080.contigs.RAST.CDS.1005 or ERR2230080.contigs.RAST.CDS.1152 or ERR2230080.contigs.RAST.CDS.915) | -
ALAGLNabc: L-alanyl-L-glutamine transport via ABC system | L-alanyl-L-glutamine [extracellular space] + ATP [cytosol] + Water [cytosol] -> ADP [cytosol] + L-alanyl-L-glutamine [cytosol] + proton [cytosol] + hydrogenphosphate [cytosol] | several | - | (ERR2230080.contigs.RAST.CDS.1148 or ERR2230080.contigs.RAST.CDS.1003) or ERR2230080.contigs.RAST.CDS.1150 or ERR2230080.contigs.RAST.CDS.1149 or (ERR2230080.contigs.RAST.CDS.915 or ERR2230080.contigs.RAST.CDS.1152 or ERR2230080.contigs.RAST.CDS.1147 or ERR2230080.contigs.RAST.CDS.1005) | -
ALAGLUabc: L-alanyl-L-glutamate transport via ABC system | L-alanyl-L-glutamate [extracellular space] + ATP [cytosol] + Water [cytosol] -> ADP [cytosol] + L-alanyl-L-glutamate [cytosol] + proton [cytosol] + hydrogenphosphate [cytosol] | several | - | (ERR2230080.contigs.RAST.CDS.1148 or ERR2230080.contigs.RAST.CDS.1003) or ERR2230080.contigs.RAST.CDS.1150 or ERR2230080.contigs.RAST.CDS.1149 or (ERR2230080.contigs.RAST.CDS.1147 or ERR2230080.contigs.RAST.CDS.1005 or ERR2230080.contigs.RAST.CDS.915 or ERR2230080.contigs.RAST.CDS.1152) | -
ALAGLYabc: L-alanylglycine transport via ABC system | L-alanylglycine [extracellular space] + ATP [cytosol] + Water [cytosol] -> ADP [cytosol] + L-alanylglycine [cytosol] + proton [cytosol] + hydrogenphosphate [cytosol] | several | - | (ERR2230080.contigs.RAST.CDS.1148 or ERR2230080.contigs.RAST.CDS.1003) or ERR2230080.contigs.RAST.CDS.1150 or ERR2230080.contigs.RAST.CDS.1149 or (ERR2230080.contigs.RAST.CDS.1152 or ERR2230080.contigs.RAST.CDS.915 or ERR2230080.contigs.RAST.CDS.1147 or ERR2230080.contigs.RAST.CDS.1005) | -
ALAHISabc: L-alanyl-L-histidine transport via ABC system | L-alanyl-L-histidine [extracellular space] + ATP [cytosol] + Water [cytosol] -> ADP [cytosol] + L-alanyl-L-histidine [cytosol] + proton [cytosol] + hydrogenphosphate [cytosol] | several | - | (ERR2230080.contigs.RAST.CDS.1148 or ERR2230080.contigs.RAST.CDS.1003) or ERR2230080.contigs.RAST.CDS.1150 or ERR2230080.contigs.RAST.CDS.1149 or (ERR2230080.contigs.RAST.CDS.1147 or ERR2230080.contigs.RAST.CDS.1005 or ERR2230080.contigs.RAST.CDS.915 or ERR2230080.contigs.RAST.CDS.1152) | -
ALALEUabc: L-alanyl-L-leucine transport via ABC system | L-alanyl-L-leucine [extracellular space] + ATP [cytosol] + Water [cytosol] -> ADP [cytosol] + L-alanyl-L-leucine [cytosol] + proton [cytosol] + hydrogenphosphate [cytosol] | several | - | (ERR2230080.contigs.RAST.CDS.1148 or ERR2230080.contigs.RAST.CDS.1003) or ERR2230080.contigs.RAST.CDS.1150 or ERR2230080.contigs.RAST.CDS.1149 or (ERR2230080.contigs.RAST.CDS.1152 or ERR2230080.contigs.RAST.CDS.915 or ERR2230080.contigs.RAST.CDS.1005 or ERR2230080.contigs.RAST.CDS.1147) | -
ALATHRabc: L-alanyl-L-threonine transport via ABC system | L-alanyl-L-threonine [extracellular space] + ATP [cytosol] + Water [cytosol] -> ADP [cytosol] + L-alanyl-L-threonine [cytosol] + proton [cytosol] + hydrogenphosphate [cytosol] | several | - | (ERR2230080.contigs.RAST.CDS.1148 or ERR2230080.contigs.RAST.CDS.1003) or ERR2230080.contigs.RAST.CDS.1150 or ERR2230080.contigs.RAST.CDS.1149 or (ERR2230080.contigs.RAST.CDS.915 or ERR2230080.contigs.RAST.CDS.1152 or ERR2230080.contigs.RAST.CDS.1005 or ERR2230080.contigs.RAST.CDS.1147) | -
ARBTpts: arbutin transport via PEP:Pyr PTS | Arbutin [extracellular space] + Phosphoenolpyruvate [cytosol] -> Arbutin 6-phosphate [cytosol] + Pyruvate [cytosol] | several | - | ERR2230080.contigs.RAST.CDS.2535 and unknown genes | -
ARBabc: L-arabinose transport via ABC system | L-arabinose [extracellular space] + ATP [cytosol] + Water [cytosol] -> ADP [cytosol] + L-arabinose [cytosol] + proton [cytosol] + hydrogenphosphate [cytosol] | several | 3.6.3.17 | unknown gene and ERR2230080.contigs.RAST.CDS.188 and unknown gene | -
ARGt2: L arginine transport in via proton symport | L-arginine [extracellular space] + proton [extracellular space] -> L-arginine [cytosol] + proton [cytosol] | several | - | - | -
r1667: Y+Lat2 Utilized Transport | L-arginine [extracellular space] + Ornithine [cytosol] <-> L-arginine [cytosol] + Ornithine [extracellular space] | several | - | ERR2230080.contigs.RAST.CDS.2236 or ERR2230080.contigs.RAST.CDS.129 | -
BTNabc: Biotin transport via ABC system | ATP [cytosol] + Biotin [extracellular space] + Water [cytosol] -> ADP [cytosol] + Biotin [cytosol] + proton [cytosol] + hydrogenphosphate [cytosol] | several | - | ERR2230080.contigs.RAST.CDS.1125 | -
CAt4i: Calcium transport via proton antiport, irreversible | calcium(2+) [extracellular space] + proton [cytosol] -> calcium(2+) [cytosol] + proton [extracellular space] | several | - | - | -
CD2abc1: cadmium transport out via ABC system | ATP [cytosol] + Cadmium [cytosol] + Water [cytosol] -> ADP [cytosol] + Cadmium [extracellular space] + proton [cytosol] + hydrogenphosphate [cytosol] | several | 3.6.3.3, 3.6.3.46 | ERR2230080.contigs.RAST.CDS.351 or ERR2230080.contigs.RAST.CDS.970 | -
CELBpts: cellobiose transport via PEPPyr PTS | cellobiose [extracellular space] + Phosphoenolpyruvate [cytosol] -> 6-Phospho-beta-D-glucosyl-(1,4)-D-glucose [cytosol] + Pyruvate [cytosol] | several | - | ((ERR2230080.contigs.RAST.CDS.38 or ERR2230080.contigs.RAST.CDS.145 or ERR2230080.contigs.RAST.CDS.1626 or ERR2230080.contigs.RAST.CDS.1209 or ERR2230080.contigs.RAST.CDS.1312 or ERR2230080.contigs.RAST.CDS.1630 or ERR2230080.contigs.RAST.CDS.198 or ERR2230080.contigs.RAST.CDS.1119 or ERR2230080.contigs.RAST.CDS.122 or ERR2230080.contigs.RAST.CDS.1817 or ERR2230080.contigs.RAST.CDS.1120 or ERR2230080.contigs.RAST.CDS.1800 or ERR2230080.contigs.RAST.CDS.587) and ERR2230080.contigs.RAST.CDS.1231) or (ERR2230080.contigs.RAST.CDS.2748 or ERR2230080.contigs.RAST.CDS.393 or ERR2230080.contigs.RAST.CDS.2274 or ERR2230080.contigs.RAST.CDS.2275 or ERR2230080.contigs.RAST.CDS.663 or ERR2230080.contigs.RAST.CDS.1868) | -
CGLYabc: L-cysteinylglycine transport via ABC system | ATP [cytosol] + L-cysteinylglycine [extracellular space] + Water [cytosol] -> ADP [cytosol] + L-cysteinylglycine [cytosol] + proton [cytosol] + hydrogenphosphate [cytosol] | several | - | (ERR2230080.contigs.RAST.CDS.1003 or ERR2230080.contigs.RAST.CDS.1148) or ERR2230080.contigs.RAST.CDS.1150 or ERR2230080.contigs.RAST.CDS.1149 or (ERR2230080.contigs.RAST.CDS.915 or ERR2230080.contigs.RAST.CDS.1152 or ERR2230080.contigs.RAST.CDS.1147 or ERR2230080.contigs.RAST.CDS.1005) | -
CO2t: CO2 Transporter via Diffusion | Carbon dioxide [extracellular space] <-> Carbon dioxide [cytosol] | several | - | - | -
COBALTt5: cobalt transport in/out via permease (no H+) | Co2+ [cytosol] <-> Co2+ [extracellular space] | several | - | - | -
CRO4t3: chromate transport out via proton antiport | chromate [cytosol] + proton [extracellular space] <-> chromate [extracellular space] + proton [cytosol] | several | - | ERR2230080.contigs.RAST.CDS.1798 or ERR2230080.contigs.RAST.CDS.1797 or ERR2230080.contigs.RAST.CDS.201 or ERR2230080.contigs.RAST.CDS.648 | -
CYSabc: L-cysteine transport via ABC system | ATP [cytosol] + L-cysteine [extracellular space] + Water [cytosol] -> ADP [cytosol] + L-cysteine [cytosol] + proton [cytosol] + hydrogenphosphate [cytosol] | several | 3.6.3.21 | ERR2230080.contigs.RAST.CDS.938 | -
DAPabc: M-diaminopimelic acid ABC transport | meso-2,6-Diaminoheptanedioate [extracellular space] + ATP [cytosol] + Water [cytosol] -> meso-2,6-Diaminoheptanedioate [cytosol] + ADP [cytosol] + proton [cytosol] + hydrogenphosphate [cytosol] | several | - | - | -
DRIBabc: Deoxyribose transport via ABC system | ATP [cytosol] + 2-deoxy-D-ribose [extracellular space] + Water [cytosol] -> ADP [cytosol] + 2-deoxy-D-ribose [cytosol] + proton [cytosol] + hydrogenphosphate [cytosol] | several | - | unknown gene and ERR2230080.contigs.RAST.CDS.1552 and unknown genes | -
D_LACt2: D-Lactate Transport via Proton Symport | proton [extracellular space] + D-lactate [extracellular space] <-> proton [cytosol] + D-lactate [cytosol] | several | - | - | -
ETOHt2r: ethanol reversible transport via proton symport | Ethanol [extracellular space] + proton [extracellular space] <-> Ethanol [cytosol] + proton [cytosol] | several | - | - | -
FE2abc: iron (II) transport via ABC system | ATP [cytosol] + Fe2+ [extracellular space] + Water [cytosol] -> ADP [cytosol] + Fe2+ [cytosol] + proton [cytosol] + hydrogenphosphate [cytosol] | several | - | ERR2230080.contigs.RAST.CDS.1423 or ERR2230080.contigs.RAST.CDS.2554 or ERR2230080.contigs.RAST.CDS.2798 | -
FE3abc: iron (III) transport via ABC system | ATP [cytosol] + Fe3+ [extracellular space] + Water [cytosol] -> ADP [cytosol] + Fe3+ [cytosol] + proton [cytosol] + hydrogenphosphate [cytosol] | several | 3.6.3.30 | - | -
FECRMabc: Ferrichrome transport via ABC module | ATP [cytosol] + Ferrichrome [extracellular space] + Water [cytosol] -> ADP [cytosol] + Ferrichrome [cytosol] + proton [cytosol] + hydrogenphosphate [cytosol] | several | - | unknown gene and ERR2230080.contigs.RAST.CDS.137 and ERR2230080.contigs.RAST.CDS.139 | -
FOLt: Folate Transport via Proton Symport | Folate [extracellular space] + proton [extracellular space] <-> Folate [cytosol] + proton [cytosol] | several | - | - | -
FORt2r: formate transport in via proton symport | Formate [extracellular space] + proton [extracellular space] <-> Formate [cytosol] + proton [cytosol] | several | - | ERR2230080.contigs.RAST.CDS.825 | -
FRUpts: D-fructose transport via PEP:Pyr PTS | D-Fructose [extracellular space] + Phosphoenolpyruvate [cytosol] -> D-Fructose 1-phosphate [cytosol] + Pyruvate [cytosol] | several | - | unknown gene and ERR2230080.contigs.RAST.CDS.677 and ERR2230080.contigs.RAST.CDS.677 and ERR2230080.contigs.RAST.CDS.677 and ERR2230080.contigs.RAST.CDS.2535 | -
GALTpts: Galactitol transport via PEP:Pyr PTS | galactitol [extracellular space] + Phosphoenolpyruvate [cytosol] -> Galactitol 1-phosphate [cytosol] + Pyruvate [cytosol] | several | - | unknown genes and ERR2230080.contigs.RAST.CDS.2535 and unknown genes | -
GAMpts: D-glucosamine transport via PEP:Pyr PTS | D-Glucosamine [extracellular space] + Phosphoenolpyruvate [cytosol] -> D-Glucosamine 6-phosphate [cytosol] + Pyruvate [cytosol] | several | - | ERR2230080.contigs.RAST.CDS.2535 and unknown gene | -
GLCabc: D-glucose transport via ABC system | ATP [cytosol] + D-glucose [extracellular space] + Water [cytosol] -> ADP [cytosol] + D-glucose [cytosol] + proton [cytosol] + hydrogenphosphate [cytosol] | several | 3.6.3.17 | unknown genes and ERR2230080.contigs.RAST.CDS.188 | -
GLCpts: D-glucose transport via PEP:Pyr PTS | D-glucose [extracellular space] + Phosphoenolpyruvate [cytosol] -> D-Glucose 6-phosphate [cytosol] + Pyruvate [cytosol] | several | - | unknown gene and ERR2230080.contigs.RAST.CDS.2535 and unknown genes | -
GLYASNabc: Glycyl-L-asparagine transport via ABC system | ATP [cytosol] + Glycyl-L-asparagine [extracellular space] + Water [cytosol] -> ADP [cytosol] + Glycyl-L-asparagine [cytosol] + proton [cytosol] + hydrogenphosphate [cytosol] | several | - | (ERR2230080.contigs.RAST.CDS.1003 or ERR2230080.contigs.RAST.CDS.1148) or ERR2230080.contigs.RAST.CDS.1150 or ERR2230080.contigs.RAST.CDS.1149 or (ERR2230080.contigs.RAST.CDS.1147 or ERR2230080.contigs.RAST.CDS.1005 or ERR2230080.contigs.RAST.CDS.1152 or ERR2230080.contigs.RAST.CDS.915) | -
GLYASPabc: Glycyl-L-aspartate transport via ABC system | ATP [cytosol] + Glycyl-L-aspartate [extracellular space] + Water [cytosol] -> ADP [cytosol] + Glycyl-L-aspartate [cytosol] + proton [cytosol] + hydrogenphosphate [cytosol] | several | - | (ERR2230080.contigs.RAST.CDS.1003 or ERR2230080.contigs.RAST.CDS.1148) or ERR2230080.contigs.RAST.CDS.1150 or ERR2230080.contigs.RAST.CDS.1149 or (ERR2230080.contigs.RAST.CDS.1005 or ERR2230080.contigs.RAST.CDS.1147 or ERR2230080.contigs.RAST.CDS.915 or ERR2230080.contigs.RAST.CDS.1152) | -
GLYC3Pabc: sn-Glycerol 3-phosphate transport via ABC system | ATP [cytosol] + Glycerol 3-phosphate [extracellular space] + Water [cytosol] -> ADP [cytosol] + Glycerol 3-phosphate [cytosol] + proton [cytosol] + hydrogenphosphate [cytosol] | several | 3.6.3.20 | ERR2230080.contigs.RAST.CDS.2393 or ERR2230080.contigs.RAST.CDS.2618 | -
GLYCYSabc: Gly-Cys ABC transporter | ATP [cytosol] + Gly-Cys [extracellular space] + Water [cytosol] -> ADP [cytosol] + Gly-Cys [cytosol] + proton [cytosol] + hydrogenphosphate [cytosol] | several | - | (ERR2230080.contigs.RAST.CDS.1148 or ERR2230080.contigs.RAST.CDS.1003) or ERR2230080.contigs.RAST.CDS.1150 or ERR2230080.contigs.RAST.CDS.1149 or (ERR2230080.contigs.RAST.CDS.915 or ERR2230080.contigs.RAST.CDS.1152 or ERR2230080.contigs.RAST.CDS.1147 or ERR2230080.contigs.RAST.CDS.1005) | -
GLYGLNabc: Glycyl-L-glutamine transport via ABC system | ATP [cytosol] + Glycyl-L-glutamine [extracellular space] + Water [cytosol] -> ADP [cytosol] + Glycyl-L-glutamine [cytosol] + proton [cytosol] + hydrogenphosphate [cytosol] | several | - | (ERR2230080.contigs.RAST.CDS.1003 or ERR2230080.contigs.RAST.CDS.1148) or ERR2230080.contigs.RAST.CDS.1150 or ERR2230080.contigs.RAST.CDS.1149 or (ERR2230080.contigs.RAST.CDS.1147 or ERR2230080.contigs.RAST.CDS.1005 or ERR2230080.contigs.RAST.CDS.915 or ERR2230080.contigs.RAST.CDS.1152) | -
GLYGLUabc: Glycyl-L-glutamate transport via ABC system | ATP [cytosol] + Glycyl-L-glutamate [extracellular space] + Water [cytosol] -> ADP [cytosol] + Glycyl-L-glutamate [cytosol] + proton [cytosol] + hydrogenphosphate [cytosol] | several | - | (ERR2230080.contigs.RAST.CDS.1148 or ERR2230080.contigs.RAST.CDS.1003) or ERR2230080.contigs.RAST.CDS.1150 or ERR2230080.contigs.RAST.CDS.1149 or (ERR2230080.contigs.RAST.CDS.915 or ERR2230080.contigs.RAST.CDS.1152 or ERR2230080.contigs.RAST.CDS.1147 or ERR2230080.contigs.RAST.CDS.1005) | -
GLYLEUPEPT1tc: Transport of Glycylleucine by the Apical Pept1 Amino Acid Transporters | Glycylleucine [extracellular space] + proton [extracellular space] -> Glycylleucine [cytosol] + proton [cytosol] | several | - | (ERR2230080.contigs.RAST.CDS.1148 or ERR2230080.contigs.RAST.CDS.1003) or ERR2230080.contigs.RAST.CDS.1150 or ERR2230080.contigs.RAST.CDS.1149 or (ERR2230080.contigs.RAST.CDS.915 or ERR2230080.contigs.RAST.CDS.1152 or ERR2230080.contigs.RAST.CDS.1147 or ERR2230080.contigs.RAST.CDS.1005) | -
GLYMETabc: Glycyl-L-methionine transport via ABC system | ATP [cytosol] + Glycyl-L-methionine [extracellular space] + Water [cytosol] -> ADP [cytosol] + Glycyl-L-methionine [cytosol] + proton [cytosol] + hydrogenphosphate [cytosol] | several | - | (ERR2230080.contigs.RAST.CDS.1148 or ERR2230080.contigs.RAST.CDS.1003) or ERR2230080.contigs.RAST.CDS.1150 or ERR2230080.contigs.RAST.CDS.1149 or (ERR2230080.contigs.RAST.CDS.1005 or ERR2230080.contigs.RAST.CDS.1147 or ERR2230080.contigs.RAST.CDS.1152 or ERR2230080.contigs.RAST.CDS.915) | -
GLYPHEabc: Glycyl-L-phenylalanine transport via ABC system | ATP [cytosol] + Glycylphenylalanine [extracellular space] + Water [cytosol] -> ADP [cytosol] + Glycylphenylalanine [cytosol] + proton [cytosol] + hydrogenphosphate [cytosol] | several | - | (ERR2230080.contigs.RAST.CDS.1003 or ERR2230080.contigs.RAST.CDS.1148) or ERR2230080.contigs.RAST.CDS.1150 or ERR2230080.contigs.RAST.CDS.1149 or (ERR2230080.contigs.RAST.CDS.1147 or ERR2230080.contigs.RAST.CDS.1005 or ERR2230080.contigs.RAST.CDS.1152 or ERR2230080.contigs.RAST.CDS.915) | -
GLYPROabc: Glycyl-L-proline transport via ABC system | ATP [cytosol] + Glycylproline [extracellular space] + Water [cytosol] -> ADP [cytosol] + Glycylproline [cytosol] + proton [cytosol] + hydrogenphosphate [cytosol] | several | - | (ERR2230080.contigs.RAST.CDS.1003 or ERR2230080.contigs.RAST.CDS.1148) or ERR2230080.contigs.RAST.CDS.1150 or ERR2230080.contigs.RAST.CDS.1149 or (ERR2230080.contigs.RAST.CDS.1152 or ERR2230080.contigs.RAST.CDS.915 or ERR2230080.contigs.RAST.CDS.1147 or ERR2230080.contigs.RAST.CDS.1005) | -
GLYTYRabc: Glycyl-L-tyrosine transport via ABC system | ATP [cytosol] + Glycyl-L-tyrosine [extracellular space] + Water [cytosol] -> ADP [cytosol] + Glycyl-L-tyrosine [cytosol] + proton [cytosol] + hydrogenphosphate [cytosol] | several | - | (ERR2230080.contigs.RAST.CDS.1003 or ERR2230080.contigs.RAST.CDS.1148) or ERR2230080.contigs.RAST.CDS.1150 or ERR2230080.contigs.RAST.CDS.1149 or (ERR2230080.contigs.RAST.CDS.915 or ERR2230080.contigs.RAST.CDS.1152 or ERR2230080.contigs.RAST.CDS.1147 or ERR2230080.contigs.RAST.CDS.1005) | -
H2Ot: H2O Transport via Diffusion | Water [extracellular space] <-> Water [cytosol] | several | - | - | -
HEMEti: Heme transport via ABC system | ATP [cytosol] + Water [cytosol] + Protoheme [extracellular space] -> ADP [cytosol] + proton [cytosol] + Protoheme [cytosol] + hydrogenphosphate [cytosol] | several | 3.6.3.41 | - | -
HG2abc: Mercury (Hg+2) ABC transporter | ATP [cytosol] + Water [cytosol] + Hg2+ [cytosol] -> ADP [cytosol] + proton [cytosol] + Hg2+ [extracellular space] + hydrogenphosphate [cytosol] | several | - | ERR2230080.contigs.RAST.CDS.351 or ERR2230080.contigs.RAST.CDS.970 | -
HYXNt: Hypoxanthine Transport | Hypoxanthine [extracellular space] <-> Hypoxanthine [cytosol] | several | - | ERR2230080.contigs.RAST.CDS.2400 | -
LEUt2r: L-leucine reversible transport via proton symport | proton [extracellular space] + L-leucine [extracellular space] <-> proton [cytosol] + L-leucine [cytosol] | several | - | - | -
MALTabc: maltose transport via ABC system | ATP [cytosol] + Water [cytosol] + Maltose [extracellular space] -> ADP [cytosol] + proton [cytosol] + Maltose [cytosol] + hydrogenphosphate [cytosol] | several | 3.6.3.19 | unknown gene and ERR2230080.contigs.RAST.CDS.188 and unknown gene | -
MALTpts: maltose transport via PEP:Pyr PTS | Maltose [extracellular space] + Phosphoenolpyruvate [cytosol] -> Maltose 6-phosphate [cytosol] + Pyruvate [cytosol] | several | - | unknown genes and ERR2230080.contigs.RAST.CDS.2535 | -
MANpts: D-mannose transport via PEP:Pyr PTS | D-Mannose [extracellular space] + Phosphoenolpyruvate [cytosol] -> D-Mannose 6-phosphate [cytosol] + Pyruvate [cytosol] | several | - | unknown genes and ERR2230080.contigs.RAST.CDS.2535 and unknown genes | -
METALAabc: L-methionyl-L-alanine transport via ABC system | ATP [cytosol] + Water [cytosol] + L-methionyl-L-alanine [extracellular space] -> ADP [cytosol] + proton [cytosol] + L-methionyl-L-alanine [cytosol] + hydrogenphosphate [cytosol] | several | - | (ERR2230080.contigs.RAST.CDS.1003 or ERR2230080.contigs.RAST.CDS.1148) or ERR2230080.contigs.RAST.CDS.1150 or ERR2230080.contigs.RAST.CDS.1149 or (ERR2230080.contigs.RAST.CDS.1005 or ERR2230080.contigs.RAST.CDS.1147 or ERR2230080.contigs.RAST.CDS.915 or ERR2230080.contigs.RAST.CDS.1152) | -
METDabc: D-methionine transport via ABC system | ATP [cytosol] + Water [cytosol] + D-Methionine [extracellular space] -> ADP [cytosol] + proton [cytosol] + D-Methionine [cytosol] + hydrogenphosphate [cytosol] | several | - | unknown gene and ERR2230080.contigs.RAST.CDS.1227 and ERR2230080.contigs.RAST.CDS.1226 | -
METSOX1abc: L-methionine S-oxide transport via ABC system | ATP [cytosol] + Water [cytosol] + L-Methionine Sulfoxide [extracellular space] -> ADP [cytosol] + proton [cytosol] + L-Methionine Sulfoxide [cytosol] + hydrogenphosphate [cytosol] | several | - | unknown gene and ERR2230080.contigs.RAST.CDS.1227 and ERR2230080.contigs.RAST.CDS.1226 | -
METSOX2abc: L-methionine R-oxide transport via ABC system | ATP [cytosol] + Water [cytosol] + L-methionine-R-sulfoxide [extracellular space] -> ADP [cytosol] + proton [cytosol] + L-methionine-R-sulfoxide [cytosol] + hydrogenphosphate [cytosol] | several | - | ERR2230080.contigs.RAST.CDS.1226 and ERR2230080.contigs.RAST.CDS.1227 and unknown gene | -
METabc: L-methionine transport via ABC system | ATP [cytosol] + Water [cytosol] + L-methionine [extracellular space] -> ADP [cytosol] + proton [cytosol] + L-methionine [cytosol] + hydrogenphosphate [cytosol] | several | - | ERR2230080.contigs.RAST.CDS.1227 and ERR2230080.contigs.RAST.CDS.1226 and unknown gene | -
MG2abc: magnesium transport via ABC system | ATP [cytosol] + Water [cytosol] + magnesium [extracellular space] -> ADP [cytosol] + proton [cytosol] + magnesium [cytosol] + hydrogenphosphate [cytosol] | several | 3.6.3.2 | - | -
MK7te: Menaquinone secretion (menaquinone 7) | Menaquinone 7 [extracellular space] -> Menaquinone 7 [cytosol] | several | - | - | -
MNLpts: mannitol transport via PEP:Pyr PTS | D-Mannitol [extracellular space] + Phosphoenolpyruvate [cytosol] -> D-Mannitol 1-phosphate [cytosol] + Pyruvate [cytosol] | several | - | unknown genes and ERR2230080.contigs.RAST.CDS.2535 and unknown gene | -
MNt2: manganese transport in via proton symport | proton [extracellular space] + Mn2+ [extracellular space] -> proton [cytosol] + Mn2+ [cytosol] | several | - | - | -
NACt2r: Nicotinic acid transport by proton symport reversible | proton [cytosol] + Nicotinate [cytosol] <-> proton [extracellular space] + Nicotinate [extracellular space] | several | - | - | -
NH4tb: Transport of Ammonium ion | Ammonium [extracellular space] <-> Ammonium [cytosol] | several | 3.2.1.18 | - | -
O2t5i: O2 transport in via diffusion | O2 [extracellular space] -> O2 [cytosol] | several | - | - | -
PBt: Lead (Pb+2) ABC transporter | ATP [cytosol] + Water [cytosol] + Lead [cytosol] -> ADP [cytosol] + proton [cytosol] + Lead [extracellular space] + hydrogenphosphate [cytosol] | several | - | ERR2230080.contigs.RAST.CDS.351 or ERR2230080.contigs.RAST.CDS.970 | -
PHEt2r: L-phenylalanine reversible transport via proton symport | proton [extracellular space] + L-phenylalanine [extracellular space] <-> proton [cytosol] + L-phenylalanine [cytosol] | several | - | - | -
PIabc: phosphate transport via ABC system | ATP [cytosol] + Water [cytosol] + hydrogenphosphate [extracellular space] -> ADP [cytosol] + proton [cytosol] + 2 hydrogenphosphate [cytosol] | several | 3.6.3.27 | ERR2230080.contigs.RAST.CDS.296 and (ERR2230080.contigs.RAST.CDS.610 or ERR2230080.contigs.RAST.CDS.297) and ERR2230080.contigs.RAST.CDS.294 and ERR2230080.contigs.RAST.CDS.295 | -
PIt7ir | 3 Sodium [extracellular space] + hydrogenphosphate [extracellular space] -> 3 Sodium [cytosol] + hydrogenphosphate [cytosol] | several | - | ERR2230080.contigs.RAST.CDS.2847 or ERR2230080.contigs.RAST.CDS.288 or ERR2230080.contigs.RAST.CDS.2557 | -
PNTOt4: Pantothenate sodium symporter | Sodium [extracellular space] + (R)-Pantothenate [extracellular space] -> Sodium [cytosol] + (R)-Pantothenate [cytosol] | several | - | - | -
PPPNt2r: 3-phenylpropionate transport via proton symport, reversible | proton [extracellular space] + Phenylpropanoate [extracellular space] <-> proton [cytosol] + Phenylpropanoate [cytosol] | several | - | ERR2230080.contigs.RAST.CDS.1285 | -
PTRCabc: Putrescine-ABC transport | ATP [cytosol] + Water [cytosol] + Putrescine [extracellular space] -> ADP [cytosol] + proton [cytosol] + hydrogenphosphate [cytosol] + Putrescine [cytosol] | several | 3.6.3.31 | (ERR2230080.contigs.RAST.CDS.1318 or ERR2230080.contigs.RAST.CDS.1352) and ERR2230080.contigs.RAST.CDS.1316 and unknown gene and ERR2230080.contigs.RAST.CDS.1317 and unknown genes | -
Q8abc: Ubiquinone-8 uptake via ABC transporter | ATP [cytosol] + Water [cytosol] + Ubiquinone-8 [extracellular space] -> ADP [cytosol] + proton [cytosol] + hydrogenphosphate [cytosol] + Ubiquinone-8 [cytosol] | several | - | - | -
RIBFLVt2r: riboflavin transport in via proton symport reversible | proton [extracellular space] + Riboflavin [extracellular space] <-> proton [cytosol] + Riboflavin [cytosol] | several | - | ERR2230080.contigs.RAST.CDS.2855 | -
SALCpts: salicin transport via PEP:Pyr PTS | Phosphoenolpyruvate [cytosol] + Salicin [extracellular space] -> Pyruvate [cytosol] + Salicin 6-phosphate [cytosol] | several | - | ERR2230080.contigs.RAST.CDS.2535 and unknown genes | -
SBTpts: D sorbitol transport via PEPPyr PTS | Phosphoenolpyruvate [cytosol] + D-glucitol [extracellular space] -> Pyruvate [cytosol] + D-Sorbitol 6-phosphate [cytosol] | several | - | unknown genes and ERR2230080.contigs.RAST.CDS.2535 | -
SERt2r: L-serine reversible transport via proton symport | proton [extracellular space] + L-serine [extracellular space] <-> proton [cytosol] + L-serine [cytosol] | several | - | - | -
SHEMEabc: Siroheme transport via ABC system | ATP [cytosol] + Water [cytosol] + Siroheme [extracellular space] -> ADP [cytosol] + proton [cytosol] + hydrogenphosphate [cytosol] + Siroheme [cytosol] | several | - | - | -
SO4t2: sulfate transport in via proton symport | proton [extracellular space] + sulfate [extracellular space] <-> proton [cytosol] + sulfate [cytosol] | several | - | - | -
SPMDabc: spermidine transport via ABC system | ATP [cytosol] + Water [cytosol] + Spermidine [extracellular space] -> ADP [cytosol] + proton [cytosol] + hydrogenphosphate [cytosol] + Spermidine [cytosol] | several | 3.6.3.31 | (ERR2230080.contigs.RAST.CDS.1318 or ERR2230080.contigs.RAST.CDS.1352) and ERR2230080.contigs.RAST.CDS.1316 and unknown genes and ERR2230080.contigs.RAST.CDS.1317 | -
SUCCt2r: succinate transport via proton symport | proton [extracellular space] + Succinate [extracellular space] <-> proton [cytosol] + Succinate [cytosol] | several | - | - | -
SUCpts: sucrose transport via PEP:Pyr PTS | Phosphoenolpyruvate [cytosol] + Sucrose [extracellular space] -> Pyruvate [cytosol] + Sucrose 6-phosphate [cytosol] | several | 2.7.1.69 | ERR2230080.contigs.RAST.CDS.2535 and unknown genes | -
THMabc: thiamine transport via ABC system | ATP [cytosol] + Water [cytosol] + Thiamin [extracellular space] -> ADP [cytosol] + proton [cytosol] + hydrogenphosphate [cytosol] + Thiamin [cytosol] | several | - | - | -
TREpts: trehalose transport via PEP:Pyr PTS | Phosphoenolpyruvate [cytosol] + Trehalose [extracellular space] -> Pyruvate [cytosol] + alpha,alpha-Trehalose 6-phosphate [cytosol] | several | 2.7.1.69 | ERR2230080.contigs.RAST.CDS.2535 and ERR2230080.contigs.RAST.CDS.623 and ERR2230080.contigs.RAST.CDS.623 and unknown gene | -
TRPt2r: L-tryptophan reversible transport via proton symport | proton [extracellular space] + L-tryptophan [extracellular space] <-> proton [cytosol] + L-tryptophan [cytosol] | several | - | - | -
TYRt2r: L-tyrosine reversible transport via proton symport | proton [extracellular space] + L-tyrosine [extracellular space] <-> proton [cytosol] + L-tyrosine [cytosol] | several | - | - | -
r2137: Major Facilitator(MFS) TCDB:2.A.1.14.6 | Chloride [extracellular space] <-> Chloride [cytosol] | several | - | ERR2230080.contigs.RAST.CDS.1905 | -
Cuabc: Copper transport via ABC system | ATP [cytosol] + Cu2+ [extracellular space] + Water [cytosol] -> ADP [cytosol] + Cu2+ [cytosol] + proton [cytosol] + hydrogenphosphate [cytosol] | several | 3.6.3.4 | ERR2230080.contigs.RAST.CDS.351 or ERR2230080.contigs.RAST.CDS.970 | -
Cut1: Copper export via ATPase | ATP [cytosol] + Cu2+ [cytosol] + Water [cytosol] -> ADP [cytosol] + Cu2+ [extracellular space] + proton [cytosol] + hydrogenphosphate [cytosol] | several | 3.6.3, 3.6.3.4 | ERR2230080.contigs.RAST.CDS.351 or ERR2230080.contigs.RAST.CDS.970 | -
HKt: H+/K+ Gastric/Non-Gastric P-ATPase And ABC ATPase | ATP [cytosol] + Water [cytosol] + potassium [extracellular space] -> ADP [cytosol] + proton [extracellular space] + potassium [cytosol] + hydrogenphosphate [cytosol] | several | 3.6.3.10, 3.6.3.12 | ERR2230080.contigs.RAST.CDS.511 or ERR2230080.contigs.RAST.CDS.512 or ERR2230080.contigs.RAST.CDS.510 | -
Kt1r: potassium transport via uniport reversible (facilitated diffusion) | potassium [extracellular space] <-> potassium [cytosol] | several | - | - | -
Kt3: potassium proton antiporter irreversible | proton [extracellular space] + potassium [cytosol] -> proton [cytosol] + potassium [extracellular space] | several | - | ERR2230080.contigs.RAST.CDS.2477 or ERR2230080.contigs.RAST.CDS.544 or (ERR2230080.contigs.RAST.CDS.2476 or ERR2230080.contigs.RAST.CDS.543) | -
ZN2t4: Zinc transport out via antiport | proton [extracellular space] + potassium [extracellular space] + Zinc [cytosol] <-> proton [cytosol] + potassium [cytosol] + Zinc [extracellular space] | several | - | - | -
RIBABCte: D-ribose transport out via ABC system | ATP [cytosol] + Water [cytosol] + D-ribose [cytosol] -> ADP [cytosol] + proton [cytosol] + hydrogenphosphate [cytosol] + D-ribose [extracellular space] | several | - | unknown gene and ERR2230080.contigs.RAST.CDS.1552 and unknown genes | -
RIBabc: D-ribose transport via ABC system | ATP [cytosol] + Water [cytosol] + D-ribose [extracellular space] -> ADP [cytosol] + proton [cytosol] + hydrogenphosphate [cytosol] + D-ribose [cytosol] | several | 3.6.3.17 | unknown gene and ERR2230080.contigs.RAST.CDS.1552 and unknown genes | -

Genes: ERR2230080.contigs.RAST.CDS.2535, ERR2230080.contigs.RAST.CDS.1148, ERR2230080.contigs.RAST.CDS.1003, ERR2230080.contigs.RAST.CDS.1150, ERR2230080.contigs.RAST.CDS.1149, ERR2230080.contigs.RAST.CDS.1147, ERR2230080.contigs.RAST.CDS.1005, ERR2230080.contigs.RAST.CDS.1152, ERR2230080.contigs.RAST.CDS.915, ERR2230080.contigs.RAST.CDS.188, ERR2230080.contigs.RAST.CDS.1125, ERR2230080.contigs.RAST.CDS.351, ERR2230080.contigs.RAST.CDS.970, ERR2230080.contigs.RAST.CDS.38, ERR2230080.contigs.RAST.CDS.145, ERR2230080.contigs.RAST.CDS.1626, ERR2230080.contigs.RAST.CDS.1209, ERR2230080.contigs.RAST.CDS.1312, ERR2230080.contigs.RAST.CDS.1630, ERR2230080.contigs.RAST.CDS.198, ERR2230080.contigs.RAST.CDS.1119, ERR2230080.contigs.RAST.CDS.122, ERR2230080.contigs.RAST.CDS.1817, ERR2230080.contigs.RAST.CDS.1120, ERR2230080.contigs.RAST.CDS.1800, ERR2230080.contigs.RAST.CDS.587, ERR2230080.contigs.RAST.CDS.1231, ERR2230080.contigs.RAST.CDS.2748, ERR2230080.contigs.RAST.CDS.393, ERR2230080.contigs.RAST.CDS.2274, ERR2230080.contigs.RAST.CDS.2275, ERR2230080.contigs.RAST.CDS.663, ERR2230080.contigs.RAST.CDS.1868, ERR2230080.contigs.RAST.CDS.1798, ERR2230080.contigs.RAST.CDS.1797, ERR2230080.contigs.RAST.CDS.201, ERR2230080.contigs.RAST.CDS.648, ERR2230080.contigs.RAST.CDS.938, ERR2230080.contigs.RAST.CDS.1552, ERR2230080.contigs.RAST.CDS.1423, ERR2230080.contigs.RAST.CDS.2554, ERR2230080.contigs.RAST.CDS.2798, ERR2230080.contigs.RAST.CDS.137, ERR2230080.contigs.RAST.CDS.139, ERR2230080.contigs.RAST.CDS.825, ERR2230080.contigs.RAST.CDS.677, ERR2230080.contigs.RAST.CDS.2393, ERR2230080.contigs.RAST.CDS.2618, ERR2230080.contigs.RAST.CDS.511, ERR2230080.contigs.RAST.CDS.512, ERR2230080.contigs.RAST.CDS.510, ERR2230080.contigs.RAST.CDS.2400, ERR2230080.contigs.RAST.CDS.2477, ERR2230080.contigs.RAST.CDS.544, ERR2230080.contigs.RAST.CDS.2476, ERR2230080.contigs.RAST.CDS.543, ERR2230080.contigs.RAST.CDS.1227, ERR2230080.contigs.RAST.CDS.1226, ERR2230080.contigs.RAST.CDS.296, ERR2230080.contigs.RAST.CDS.610, ERR2230080.contigs.RAST.CDS.297, ERR2230080.contigs.RAST.CDS.294, ERR2230080.contigs.RAST.CDS.295, ERR2230080.contigs.RAST.CDS.2847, ERR2230080.contigs.RAST.CDS.288, ERR2230080.contigs.RAST.CDS.2557, ERR2230080.contigs.RAST.CDS.1285, ERR2230080.contigs.RAST.CDS.1318, ERR2230080.contigs.RAST.CDS.1352, ERR2230080.contigs.RAST.CDS.1316, ERR2230080.contigs.RAST.CDS.1317, ERR2230080.contigs.RAST.CDS.2855, ERR2230080.contigs.RAST.CDS.623, ERR2230080.contigs.RAST.CDS.2236, ERR2230080.contigs.RAST.CDS.129, ERR2230080.contigs.RAST.CDS.1905